One subsystem of AA6 (Toepfer-Lab/C7-maize-syncom), a genome-scale metabolic model of an organism or community that the file does not name: 11 reactions and 8 genes.
The model file names no subsystems; reactions are grouped by the subsystem or pathway that their identifiers have in BiGG, VMH, KEGG or MetaCyc, so a group may be only a fragment of its pathway.

1. TNT nitroreductase 4 Hydroxylamino 2 6 dinitrotoluene
   H+ + 2 NADPH + 2 4 6 Trinitrotoluene => 4 Hydroxylamino 2 6 dinitrotoluene + H2O + 2 NADP+  (cytosol)
   Genes: WP_079215572.1 or WP_079215940.1 or WP_079216877.1 or WP_079217669.1 or WP_079218765.1

2. 2 4 6 dinitrotoluene meisenheimer dihydrideTNT derived hydroxylamines condensation
   4 Hydroxylamino 2 6 dinitrotoluene + 2 4 6 trinitrotoluene Meisenheimer dihydride complex => N N bis 3 5 dinitrotolyl amine + H2O + Nitrite  (cytosol)
   Genes: none (spontaneous)

3. N N bis 3 5 dinitrotolyl  amine extrusion pump
   N N bis 3 5 dinitrotolyl amine [cytosol] + H+ [periplasm] => N N bis 3 5 dinitrotolyl amine [extracellular space] + H+ [cytosol]
   Genes: WP_079215641.1 and WP_079217135.1 and WP_079217136.1

4. TNT nitroreductase 4 Hydroxylamino 2 6 dinitrotoluene
   H+ + 2 NADH + 2 4 6 Trinitrotoluene => 4 Hydroxylamino 2 6 dinitrotoluene + H2O + 2 NAD+  (cytosol)
   Genes: WP_079215940.1

5. TNT nitroreductase 2 Hydroxylamino 4 6 dinitrotoluene
   H+ + 2 NADPH + 2 4 6 Trinitrotoluene => 2 Hydroxylamino 4 6 dinitrotoluene + H2O + 2 NADP+  (cytosol)
   Genes: WP_079215572.1 or WP_079215940.1 or WP_079216877.1 or WP_079217669.1 or WP_079218765.1

6. 2 4 6 dinitrotoluene meisenheimer dihydrideTNT derived hydroxylamines condensation
   2 Hydroxylamino 4 6 dinitrotoluene + 2 4 6 trinitrotoluene Meisenheimer dihydride complex => N 2 methyl 3 5 dinitrophenyl 4 methyl 3 5 dinitroaniline + H2O + Nitrite  (cytosol)
   Genes: none (spontaneous)

7. N  2 methyl 3 5 dinitrophenyl  4 methyl 3 5 dinitroaniline extrusion pump
   N 2 methyl 3 5 dinitrophenyl 4 methyl 3 5 dinitroaniline [cytosol] + H+ [periplasm] => N 2 methyl 3 5 dinitrophenyl 4 methyl 3 5 dinitroaniline [extracellular space] + H+ [cytosol]
   Genes: WP_079215641.1 and WP_079217135.1 and WP_079217136.1

8. TNT nitroreductase 2 Hydroxylamino 4 6 dinitrotoluene
   H+ + 2 NADH + 2 4 6 Trinitrotoluene => 2 Hydroxylamino 4 6 dinitrotoluene + H2O + 2 NAD+  (cytosol)
   Genes: WP_079215940.1

9. TNT nitroreductase Meisenheimer monohydride complex forming
   H+ + NADPH + 2 2 4 6 Trinitrotoluene => NADP+ + 2 2 4 6 Trinitrotoluene Meisenheimer monohydride complex  (cytosol)
   Genes: WP_079216877.1

10. TNT nitroreductase Meisenheimer dihydride complex forming
   H+ + NADPH + 2 2 4 6 Trinitrotoluene Meisenheimer monohydride complex => NADP+ + 2 2 4 6 trinitrotoluene Meisenheimer dihydride complex  (cytosol)
   Genes: WP_079216877.1

11. 2 4 6 trinitrotoluene extrusion pump
   H+ [periplasm] + 2 4 6 Trinitrotoluene [cytosol] => H+ [cytosol] + 2 4 6 Trinitrotoluene [extracellular space]
   Genes: WP_079215641.1 and WP_079217135.1 and WP_079217136.1

Genes: WP_079215641.1, WP_079217135.1, WP_079217136.1, WP_079215572.1, WP_079215940.1, WP_079216877.1, WP_079217669.1, WP_079218765.1

Subsystem: Xenobiotic tolerance